One subsystem of 483.52 (emmamglass/Bacterial_Pathogens_GENRE_Database), a genome-scale metabolic model of Neisseria cinerea: 6 reactions and 6 genes.
The model file names no subsystems; reactions are grouped by the subsystem or pathway that their identifiers have in BiGG, VMH, KEGG or MetaCyc, so a group may be only a fragment of its pathway.
The model names genes by KEGG entries, such as ncz:NCTC10294_01034. These are probably homologs, not this organism's own genes.

1. Cytosol Aminopeptidase, EC 3.4.11.1, 3.4.11.2, 3.4.11.23
   R-S-Cysteinylglycine + H2O <=> R-S-Alanine + Glycine  (cytosol)
   Genes: ncz:NCTC10294_01034 or ncz:NCTC10294_01210

2. Glutathione Synthase, EC 6.3.2.3
   gamma-Glutamylcysteine + ATP + Glycine => ADP + Phosphate + GSH + H+  (cytosol)
   Genes: ncz:NCTC10294_01024

3. L-cysteinylglycine dipeptidase, EC 3.4.11.1, 3.4.11.2, 3.4.11.23
   Cys-Gly + H2O <=> Glycine + L-Cysteine  (cytosol)
   Genes: ncz:NCTC10294_01034 or ncz:NCTC10294_01210

4. Gamma-Glutamylcysteine Synthetase, EC 6.3.2.2
   ATP + L-Glutamate + L-Cysteine => ADP + Phosphate + H+ + gamma-Glutamylcysteine  (cytosol)
   Genes: ncz:NCTC10294_00671

5. Isocitrate Dehydrogenase (Nadp+), EC 1.1.1.42
   NADP + Isocitrate => NADPH + CO2 + 2-Oxoglutarate  (cytosol)
   Genes: ncz:NCTC10294_00892

6. S-adenosylmethioninamine:cadaverine 3-aminopropyltransferase, EC 2.5.1.16
   Cadaverine + S-Adenosylmethioninamine <=> Aminopropylcadaverine + H+ + 5-Methylthioadenosine  (cytosol)
   Genes: ncz:NCTC10294_00927

Subsystem: Glutathione metabolism